Streptomycin biosynthesis - Escherichia coli O104:H4 2009EL-2050 (EAEC)
KEGG pathway esm00521
Organism: Escherichia coli O104:H4 2009EL-2050 (EAEC) (Prokaryotes > Bacteria > Enterobacteria > Escherichia)
Projected from a reference pathway through KEGG orthologs, so not all of it need apply to this organism.
Class: Metabolism > Biosynthesis of other secondary metabolites

Streptomycin is an aminocyclitol-aminoglycoside antibiotic produced by Streptomyces griseus. Streptomycin consists of aminocyclitol (streptidine), 6-deoxyhexose (streptose), and N-methyl-L-glucosamine moieties, which are formed by independent biosynthetic pathways. All of the moieties are derived from D-glucose. The streptidine moiety is synthesized via myo-inositol, which is then oxidized at C-1 and transaminated to give scyllo-inosamine. After phosphorylation, the compound is transamidinated by arginine. The same procedure is repeated at the C-3 position. The streptose moiety is made from D-glucose via a dTDP-glucose pathway. The exact biosynthetic route for the N-methyl-L-glucosamine moiety is unknown, though the biosynthetic gene cluster have been proposed.

## dTDP-L-Rha biosynthesis, Glc-1P => dTDP-L-Rha (module M00793, partly present)
1) D-Glucose 1-phosphate => dTDP-glucose. dTTP + D-Glucose 1-phosphate <=> Diphosphate + dTDP-glucose (R02328, EC 2.7.7.24). Catalysed by glucose-1-phosphate thymidylyltransferase: O3M_24840.
2) dTDP-glucose => dTDP-4-oxo-6-deoxy-D-glucose. dTDP-glucose <=> dTDP-4-oxo-6-deoxy-D-glucose + H2O (R06513, EC 4.2.1.46). Catalysed by dTDP-glucose 4,6-dehydratase: O3M_24845.
3) dTDP-4-oxo-6-deoxy-D-glucose => dTDP-4-dehydro-beta-L-rhamnose. Reaction R06514. No gene is listed for this step.
4) dTDP-4-dehydro-beta-L-rhamnose => dTDP-L-rhamnose. Reaction R02777. No gene is listed for this step.

## Further reactions
- D-Glucose 1-phosphate <=> D-Glucose 6-phosphate (R08639, EC 5.4.2.2). Catalysed by phosphoglucomutase: O3M_18175.
- 1D-myo-Inositol 3-phosphate => myo-Inositol. 1D-myo-Inositol 3-phosphate + H2O <=> myo-Inositol + Orthophosphate (R01187, EC 3.1.3.25). Catalysed by myo-inositol-1(or 4)-monophosphatase: O3M_06795.
- D-Glucose => D-Glucose 6-phosphate. ATP + D-Glucose <=> ADP + D-Glucose 6-phosphate (R00299, EC 2.7.1.2). Catalysed by glucokinase: glk (O3M_07480).

## Compounds on the reference map, across all species
D-Glucose; D-Glucose 6-phosphate; D-Glucose 1-phosphate; myo-Inositol; Streptomycin; dTDP-4-dehydro-beta-L-rhamnose; 2,4,6/3,5-Pentahydroxycyclohexanone; dTDP-glucose; Streptidine 6-phosphate; Streptomycin 6-phosphate; 1-Amino-1-deoxy-scyllo-inositol; Dihydrostreptomycin 6-phosphate; 1-Amino-1-deoxy-scyllo-inositol 4-phosphate; 1-Guanidino-1-deoxy-scyllo-inositol 4-phosphate; 1D-1-Guanidino-3-amino-1,3-dideoxy-scyllo-inositol; dTDP-L-rhamnose; dTDP-L-dihydrostreptose; 1D-myo-Inositol 3-phosphate; 1-Guanidino-1-deoxy-scyllo-inositol; 1D-1-Guanidino-1-deoxy-3-dehydro-scyllo-inositol; O-(1->4)-alpha-L-Dihydrostreptosyl-streptidine 6-phosphate; NDP-N-methyl-L-glucosamine; N1-Amidinostreptamine 6-phosphate; dTDP-4-oxo-6-deoxy-D-glucose

## Related pathways
- Polyketide sugar unit biosynthesis
